AGORA2 Enterococcus faecium H17243: Pentose and glucuronate interconversions
Organism: Enterococcus faecium H17243
12 reactions and 13 genes.

1. L-arabinitol:NADP oxidoreductase (ABTOXy), EC 1.1.1.21
   L-arabinitol + NADP+ <-> L-arabinose + H+ + NADPH  (cytosol)
   Genes: SI7_RS14995
   MetaNetX MNXR757

2. L-arabinose isomerase (ARAI), EC 5.3.1.4
   L-arabinose <-> L-Ribulose  (cytosol)
   Genes: SI7_RS13925
   MetaNetX MNXR5440

3. glucuronate isomerase (D-glucuronate) (GUI1), EC 5.3.1.12
   D-glucuronate <-> D-Fructuronate  (cytosol)
   Genes: SI7_RS13145
   MetaNetX MNXR2849

4. Mannonate oxidoreductase (MANAO), EC 1.1.1.57
   D-Mannonate + NAD+ <-> D-Fructuronate + H+ + NADH  (cytosol)
   Genes: SI7_RS09455
   MetaNetX MNXR3421

5. glucuronate isomerase (D-galacturonate) (GUI2), EC 5.3.1.12
   D-Galacturonate <-> D-Tagaturonate  (cytosol)
   Genes: SI7_RS13145
   MetaNetX MNXR84894

6. tagaturonate reductase (TAGURr), EC 1.1.1.58
   D-Altronate + NAD+ <-> H+ + NADH + D-Tagaturonate  (cytosol)
   Genes: SI7_RS13155
   MetaNetX MNXR4977

7. D-mannonate hydrolyase (MNNH), EC 4.2.1.8
   D-Mannonate -> 2-Dehydro-3-deoxy-D-gluconate + H2O  (cytosol)
   Genes: SI7_RS09225 or SI7_RS09460
   MetaNetX MNXR3617

8. 2-dehydro-3-deoxygluconokinase (DDGLK), EC 2.7.1.178, 2.7.1.45
   2-Dehydro-3-deoxy-D-gluconate + ATP -> 2-Dehydro-3-deoxy-D-gluconate 6-phosphate + ADP + H+  (cytosol)
   Genes: SI7_RS04440

9. L-ribulose-5-phosphate 3-epimerase (RB5PE), EC 5.1.3.22, 5.-.-.-
   L-Ribulose 5-phosphate <-> L-Xylulose 5-phosphate  (cytosol)
   Genes: 1157444.3.1744_38.peg
   MetaNetX MNXR5347

10. L-ribulose-phosphate 4-epimerase (RBP4E), EC 5.1.3.4
   L-Ribulose 5-phosphate <-> D-xylulose 5-phosphate(2-)  (cytosol)
   Genes: SI7_RS13920 or SI7_RS14710
   MetaNetX MNXR4588

11. Rhamnulokinase (RMK2), EC 2.7.1.5
   ATP + L-xylulose <-> ADP + H+ + L-Xylulose 1-phosphate  (cytosol)
   Genes: SI7_RS04405
   MetaNetX MNXR73818

12. xylose isomerase (XYLI1), EC 5.3.1.5
   aldehydo-D-xylose <-> D-xylulose  (cytosol)
   Genes: SI7_RS11270
   MetaNetX MNXR93714